KBase model GCF_000008505.1: Streptomycin biosynthesis
Organism: [Bacillus thuringiensis] serovar konkukian str. 97-27
6 reactions and 7 genes.
The model file names no subsystems; reactions are grouped by the subsystem or pathway that their identifiers have in BiGG, VMH, KEGG or MetaCyc, so a group may be only a fragment of its pathway.

- Glucose-1-phosphate + TTP ⇌ PPi + dTDPglucose in the cytosol. dTTP:alpha-D-glucose-1-phosphate thymidylyltransferase (EC 2.7.7.24), encoded by BT9727_1115. KEGG R02328.
- dTDPglucose → H2O + dTDP-4-oxo-6-deoxy-D-glucose in the cytosol. dTDPglucose 4,6-hydro-lyase (EC 4.2.1.46), encoded by BT9727_1117 and BT9727_0422. KEGG R06513.
- dTDP-4-oxo-6-deoxy-D-glucose ⇌ dTDP-4-oxo-L-rhamnose in the cytosol. dTDP-4-dehydro-6-deoxy-D-glucose 3,5-epimerase (EC 5.1.3.13), encoded by BT9727_1116. KEGG R06514.
- NADP + dTDP-rhamnose ⇌ NADPH + H+ + dTDP-4-oxo-L-rhamnose in the cytosol. dTDP-6-deoxy-L-mannose:NADP+ 4-oxidoreductase (EC 1.1.1.133), encoded by BT9727_1118. KEGG R02777.
- H2O + Inositol 3-phosphate → Phosphate + L-Inositol in the cytosol. 1D-myo-Inositol 3-phosphate phosphohydrolase (EC 3.1.3.25), encoded by BT9727_3703. KEGG R01187.
- ATP + D-Glucose ⇌ ADP + H+ + D-glucose-6-phosphate in the cytosol. ATP:D-glucose 6-phosphotransferase (EC 2.7.1.1, 2.7.1.2), encoded by BT9727_4004. KEGG R00299.

Genes: BT9727_1116, BT9727_1117, BT9727_0422, BT9727_1115, BT9727_3703, BT9727_4004, BT9727_1118